AGORA2 Escherichia coli 99 0713: Sulfur metabolism
Organism: Escherichia coli 99 0713
12 reactions and 21 genes.

- S-Alkyl-L-cysteine S-oxide ⇌ 2-aminoacrylic acid + Alkyl sulfenate in the cytosol. S-Alkyl-L-cysteine S-oxide alkyl-sulfenate-lyase, encoded by WP_001302355.1 or BE07_RS06580.
- 2 Aryl thiol + Hydroperoxide ⇌ H2O + alcohol + Oxidized thiol-containing reductant (R-S-S-R) in the cytosol. thiol-containing-reductant:hydroperoxide oxidoreductase, encoded by WP_000152320.1 or WP_001068682.1.
- H2O + S-Methyl-3-phospho-1-thio-D-glycerate ⇌ H+ + S-Methyl-1-thio-D-glycerate + phosphate in the cytosol. S-Methyl-3-phospho-1-thio-D-glycerate phosphohydrolase, encoded by BE07_RS05050 or WP_000032691.1.
- phosphate + Sulfoacetaldehyde → Acetyl phosphate + H+ + Sulfite in the cytosol. Sulfoacetaldehyde acetyltransferase (EC 2.3.3.15), encoded by WP_001285914.1 or BE07_RS21040.
- 5 H+ + 3 NADPH + Sulfite → 3 H2O + Hydrogen sulfide + 3 NADP+ in the cytosol. sulfite reductase (NADPH2) (EC 1.8.1.2), encoded by 1005424.3.3549_14.peg or 1005424.3.3550_15.peg.
- 2 Reduced glutathione + thiosulfate(2-) ⇌ Oxidized glutathione + Hydrogen sulfide + Sulfite in the cytosol. Thiosulfate thiol sulfurtransferase, encoded by WP_000144581.1. MetaNetX MNXR84885.
- hydrogen cyanide + thiosulfate(2-) ⇌ H+ + Sulfite + thiocyanate in the cytosol. Thiosulfate Sulfurtransferase (EC 2.8.1.1), encoded by BE07_RS04845. MetaNetX MNXR68599.
- ATP + GTP + H2O + sulfate → 5-adenylyl sulfate(2-) + GDP + phosphate + Diphosphate in the cytosol. Sulfate adenyltransferase (EC 2.7.7.4), encoded by (WP_000372111.1 or BE07_RS07880) and BE07_RS07885. MetaNetX MNXR69878.
- 2-Oxoglutarate + O2 + Taurine → Aminoacetaldehyde + CO2 + H+ + Sulfite + Succinate in the cytosol. Taurine dioxygenase (EC 1.14.11.17), encoded by BE07_RS20865. MetaNetX MNXR69939.
- Reduced FMN + O2 + Taurine → Aminoacetaldehyde + FMN + H2O + H+ + Sulfite in the cytosol. FMN-dependent monooxygenase taurine, encoded by BE07_RS17755 or WP_000055981.1. MetaNetX MNXR82821.
- H2O + Phosphoadenosine phosphosulfate + Reduced thioredoxin → AMP + 2 H+ + phosphate + Sulfite + Oxidized thioredoxin in the cytosol. AMP,sulfite:thioredoxin-disulfide oxidoreductase(adenosine-5-phosphosulfate-forming) (EC 1.8.4.10), encoded by unknown gene and BE07_RS07830. MetaNetX MNXR81713.
- H+ + NADPH + Oxidized thioredoxin ⇌ NADP+ + Reduced thioredoxin in the cytosol. Thioredoxin reductase (EC 1.8.1.9), encoded by WP_000537418.1 or BE07_RS17980. MetaNetX MNXR84310.

Genes: WP_001302355.1, BE07_RS06580, WP_000152320.1, WP_001068682.1, BE07_RS05050, WP_000032691.1, BE07_RS07830, WP_001285914.1, BE07_RS21040, WP_000372111.1, BE07_RS07880, BE07_RS07885, 1005424.3.3549_14.peg, 1005424.3.3550_15.peg, BE07_RS20865, BE07_RS17755, WP_000055981.1, BE07_RS04845, WP_000537418.1, BE07_RS17980, WP_000144581.1